# Cardiolipin Biosynthesis CL(12:0/i-17:0/i-21:0/i-21:0) (SMP0194545)

Organism: Homo sapiens
Category: Metabolite Pathway / Metabolic

## Description
Cardiolipin (CL) is an important component of the inner mitochondrial membrane where it constitutes about 20% of the total lipid composition. It is essential for the optimal function of numerous enzymes that are involved in mitochondrial energy metabolism (Wikipedia). Cardiolipin biosynthesis occurs mainly in the mitochondria, but there also exists an alternative synthesis route for CDP-diacylglycerol that takes place in the endoplasmic reticulum. This second route may supplement this pathway. All membrane-localized enzymes are coloured dark green in the image. First, dihydroxyacetone phosphate (or glycerone phosphate) from glycolysis is used by the cytosolic enzyme glycerol-3-phosphate dehydrogenase [NAD(+)] to synthesize sn-glycerol 3-phosphate. Second, the mitochondrial outer membrane enzyme glycerol-3-phosphate acyltransferase esterifies an acyl-group to the sn-1 position of sn-glycerol 3-phosphate to form 1-acyl-sn-glycerol 3-phosphate (lysophosphatidic acid or LPA). Third, the enzyme 1-acyl-sn-glycerol-3-phosphate acyltransferase converts LPA into phosphatidic acid (PA or 1,2-diacyl-sn-glycerol 3-phosphate) by esterifying an acyl-group to the sn-2 position of the glycerol backbone. PA is then transferred to the inner mitochondrial membrane to continue cardiolipin synthesis. Fourth, magnesium-dependent phosphatidate cytidylyltransferase catalyzes the conversion of PA into CDP-diacylglycerol. Fifth, CDP-diacylglycerol--glycerol-3-phosphate 3-phosphatidyltransferase synthesizes phosphatidylglycerophosphate (PGP). Sixth, phosphatidylglycerophosphatase and protein-tyrosine phosphatase dephosphorylates PGP to form phosphatidylglycerol (PG). Last, cardiolipin synthase catalyzes the synthesis of cardiolipin by transferring a phosphatidyl group from a second CDP-diacylglycerol to PG. It requires a divalent metal cation cofactor.

## Reactions among these elements
1. Dihydroxyacetone phosphate + NADH => Glycerol 3-phosphate + NAD; catalysed by Glycerol-3-phosphate dehydrogenase [NAD(+)], cytoplasmic (GPD1)
2. Lauroyl-CoA + Glycerol 3-phosphate => Coenzyme A + LysoPA(12:0/0:0); catalysed by Glycerol-3-phosphate acyltransferase (GPAM), glycerol-3-phosphate acyltransferase

## Proteins
Glycerol-3-phosphate dehydrogenase [NAD(+)], cytoplasmic (GPD1, P21695); 1-Acyl-sn-glycerol-3-phosphate acyltransferase epsilon (AGPAT5, Q9NUQ2); Phosphatidate cytidylyltransferase 2 (CDS2, O95674); CDP-diacylglycerol--glycerol-3-phosphate 3-phosphatidyltransferase, mitochondrial (PGS1, Q32NB8); Phosphatidylglycerophosphatase and protein-tyrosine phosphatase 1 (PTPMT1, Q8WUK0); Cardiolipin synthase (CRLS1, Q9UJA2); Glycerol-3-phosphate acyltransferase

## Genes in the diagram
GPAM

## Metabolites
CDP-DG(i-21:0/i-21:0); Coenzyme A; Cytidine monophosphate; Cytidine triphosphate; Dihydroxyacetone phosphate; Glycerol 3-phosphate; Hydrogen Ion; Isoheptadecanoyl-CoA; Lauroyl-CoA; LysoPA(12:0/0:0); NAD; NADH; PG(16:0/16:0); Phosphate; Pyrophosphate; Water

## References
PMID 16678169, PMID 21173190, PMID 22409430, PMID 18238778, PMID 16460752, PMID 24549054, PMID 7772607, PMID 14702039, PMID 17974005